One subsystem of AGORA2 Salmonella enterica subsp enterica serovar Infantis str SARB27, a genome-scale metabolic model of Salmonella enterica subsp enterica serovar Infantis str SARB27, version 2.01: 15 reactions and 22 genes.

- D-Erythrose 4-phosphate + Water + Nicotinamide adenine dinucleotide ⇌ 4-Phospho-D-erythronate + 2 proton + Nicotinamide adenine dinucleotide - reduced in the cytosol. Erythrose 4-phosphate dehydrogenase (EC 1.2.1.72), encoded by SEENIN0B_RS15470 or (SEENIN0B_RS20845 or WP_000218338.1).
- 4-Phospho-D-erythronate + Nicotinamide adenine dinucleotide ⇌ proton + Nicotinamide adenine dinucleotide - reduced + 2-Oxo-3-hydroxy-4-phosphobutanoate in the cytosol. Erythronate 4-phosphate (4per) dehydrogenase (EC 1.1.1.290), encoded by 596155.6.2442_3.peg.
- L-glutamate + 2-Oxo-3-hydroxy-4-phosphobutanoate ⇌ 2-Oxoglutarate + O-Phospho-4-hydroxy-L-threonine in the cytosol. O-Phospho-4-hydroxy-L-threonine:2-oxoglutarate aminotransferase (EC 2.6.1.52), encoded by 596155.6.964.peg.
- Water + O-Phospho-4-hydroxy-L-threonine → 4-Hydroxy-L-threonine + hydrogenphosphate in the cytosol. 4-Hydroxy-L-threonine synthase (EC 4.2.3.1), encoded by SEENIN0B_RS06915 or WP_000781101.1.
- Nicotinamide adenine dinucleotide + O-Phospho-4-hydroxy-L-threonine ⇌ 2-Amino-3-oxo-4-phosphonooxybutyrate + proton + Nicotinamide adenine dinucleotide - reduced in the cytosol. NAD-dependent threonine 4-phosphate dehydrogenase (EC 1.1.1.262), encoded by 596155.6.172_7.peg or 596155.6.93_6.peg.
- 2-Amino-3-oxo-4-phosphonooxybutyrate + proton → 3-Amino-2-oxopropyl phosphate + Carbon dioxide in the cytosol. 4-hydroxythreonine-4-phosphate dehydrogenase (EC 1.1.1.262), encoded by SEENIN0B_RS07675 or SEENIN0B_RS07335.
- 3-Amino-2-oxopropyl phosphate + 1-deoxy-D-xylulose 5-phosphate → 2 Water + proton + Pyridoxine 5-phosphate + hydrogenphosphate in the cytosol. pyridoxine 5-phosphate synthase (EC 2.6.99.2), encoded by 596155.6.2670.peg.
- O2 + Pyridoxine 5-phosphate → Hydrogen peroxide + Pyridoxal 5-phosphate in the cytosol. Pyridoxine 5-Phosphate Oxidase (EC 1.4.3.5), encoded by 596155.6.1711.peg.
- Water + Pyridoxal 5-phosphate → hydrogenphosphate + Pyridoxal in the cytosol. Pyridoxal 5-Phosphate Phosphatase (EC 3.1.3.74), encoded by 596155.6.808_16.peg.
- ATP + Pyridoxal → ADP + proton + Pyridoxal 5-phosphate in the cytosol. Pyridoxal Kinase (EC 2.7.1.35), encoded by 596155.6.1709_11.peg or 596155.6.2516_11.peg.
- Nicotinamide adenine dinucleotide + Pyridoxine 5-phosphate → proton + Nicotinamide adenine dinucleotide - reduced + Pyridoxal 5-phosphate in the cytosol. pyridoxine 5-phosphate oxidase (anaerboic (EC 1.4.3.5), no gene assigned.
- Nicotinamide adenine dinucleotide + O-Phospho-4-hydroxy-L-threonine ⇌ 3-Amino-2-oxopropyl phosphate + Carbon dioxide + Nicotinamide adenine dinucleotide - reduced in the cytosol. 4-(phosphonooxy)threonine:NAD oxidoreductase, encoded by SEENIN0B_RS07335 or SEENIN0B_RS07675.
- ATP + Pyridoxamine → ADP + proton + Pyridoxamine 5-phosphate in the cytosol. Pyridoxamine Kinase (EC 2.7.1.35), encoded by (SEENIN0B_RS14695 or SEENIN0B_RS18395 or WP_000789740.1) or (WP_000241685.1 or SEENIN0B_RS06910).
- Water + O2 + Pyridoxamine 5-phosphate → Hydrogen peroxide + Ammonium + Pyridoxal 5-phosphate in the cytosol. Pyridoxamine 5-Phosphate Oxidase (EC 1.4.3.5), encoded by SEENIN0B_RS14705.
- ATP + Pyridoxine → ADP + proton + Pyridoxine 5-phosphate in the cytosol. Pyridoxine Kinase (EC 2.7.1.35), encoded by (WP_000789740.1 or SEENIN0B_RS18395 or SEENIN0B_RS14695) or (WP_000241685.1 or SEENIN0B_RS06910).

Subsystem: Vitamin B6 metabolism